Methane metabolism in Priestia megaterium NBRC 15308 = ATCC 14581
Subsystem of KBase model GCF_000832985.1, a genome-scale metabolic model of Priestia megaterium NBRC 15308 = ATCC 14581. It holds 4 reactions and 6 genes.
The model file names no subsystems; reactions are grouped by the subsystem or pathway that their identifiers have in BiGG, VMH, KEGG or MetaCyc, so a group may be only a fragment of its pathway.

- D-arabino-6-Phospho-hex-3-ulose <=> D-fructose-6-phosphate in the cytosol. D-arabino-hex-3-ulose-6-phosphate isomerase (EC 5.3.1.27), encoded by BG04_RS15930 and BG04_RS28990 and BG04_RS26880. KEGG R05339.
- ATP + D-fructose-6-phosphate <=> ADP + H+ + D-fructose-1,6-bisphosphate in the cytosol. ATP:D-fructose-6-phosphate 1-phosphotransferase (EC 2.7.1.11), encoded by BG04_RS04775. KEGG R00756.
- H2O + D-fructose-1,6-bisphosphate => Phosphate + D-fructose-6-phosphate in the cytosol. D-Fructose-1,6-bisphosphate 1-phosphohydrolase (EC 3.1.3.11), encoded by BG04_RS01945. KEGG R00762.
- D-fructose-1,6-bisphosphate <=> Glycerone-phosphate + Glyceraldehyde3-phosphate in the cytosol. D-fructose-1,6-bisphosphate D-glyceraldehyde-3-phosphate-lyase (glycerone-phosphate-forming) (EC 4.1.2.13), encoded by BG04_RS10915. KEGG R01068.

Genes: BG04_RS04775, BG04_RS01945, BG04_RS10915, BG04_RS15930, BG04_RS28990, BG04_RS26880